KBase model GCF_000012925.1: Histidine metabolism
Organism: Geobacter metallireducens GS-15
11 reactions and 12 genes.
The model file names no subsystems; reactions are grouped by the subsystem or pathway that their identifiers have in BiGG, VMH, KEGG or MetaCyc, so a group may be only a fragment of its pathway.

- 2-Oxoglutarate + L-histidinol-phosphate ⇌ L-Glutamate + imidazole acetol-phosphate in the cytosol. 5-Amino-2-oxopentanoate:2-oxoglutarate aminotransferase (EC 2.6.1.9), encoded by GMET_RS01920.
- ATP + PRPP → PPi + H+ + Phosphoribosyl-ATP in the cytosol. 1-(5-phospho-D-ribosyl)-ATP:diphosphate phospho-alpha-D-ribosyl-transferase (EC 2.4.2.17), encoded by (GMET_RS09595 and GMET_RS01910) or GMET_RS16330.
- H2O + Phosphoribosyl-ATP → PPi + 2 H+ + Phosphoribosyl-AMP in the cytosol. Phosphoribosyl-ATP pyrophosphohydrolase (EC 3.6.1.31), encoded by GMET_RS09590 and GMET_RS01945.
- H2O + Phosphoribosyl-AMP ⇌ phosphoribosylformiminoaicar-phosphate in the cytosol. 1-(5-phospho-D-ribosyl)-AMP 1,6-hydrolase (EC 3.5.4.19), encoded by GMET_RS09590 and GMET_RS01945.
- H+ + phosphoribosylformiminoaicar-phosphate ⇌ phosphoribulosylformimino-AICAR-phosphate in the cytosol. N-(5'-Phospho-D-ribosylformimino)-5-amino-1- (5''-phospho-D-ribosyl)-4-imidazolecarboxamide ketol-isomerase (EC 5.3.1.16), encoded by GMET_RS01935.
- L-Glutamine + phosphoribulosylformimino-AICAR-phosphate → L-Glutamate + 2 H+ + D-erythro-imidazol-glycerol-phosphate + AICAR in the cytosol. Imidazole-glycerol-3-phosphate synthase (EC 2.4.2.-, 4.1.3.-, 4.3.2.10), encoded by GMET_RS01930 and GMET_RS01940.
- D-erythro-imidazol-glycerol-phosphate → H2O + imidazole acetol-phosphate in the cytosol. D-erythro-1-(Imidazol-4-yl)glycerol 3-phosphate hydro-lyase (EC 4.2.1.19), encoded by GMET_RS01925.
- H2O + NAD + Imidazole acetaldehyde → NADH + 2 H+ + 4-Imidazoleacetate in the cytosol. Imidazole acetaldehyde:NAD+ oxidoreductase (EC 1.2.1.3), encoded by GMET_RS10740.
- H2O + L-histidinol-phosphate → Phosphate + L-Histidinol in the cytosol. L-Histidinol-phosphate phosphohydrolase (EC 3.1.3.15), no gene assigned.
- NAD + L-Histidinol ⇌ NADH + H+ + L-Histidinal in the cytosol. L-Histidinol:NAD+ oxidoreductase (EC 1.1.1.23), encoded by GMET_RS01915.
- H2O + NAD + L-Histidinal → NADH + 2 H+ + L-Histidine in the cytosol. L-Histidinal:NAD+ oxidoreductase (EC 1.1.1.23), encoded by GMET_RS01915.